model_without_propensities (StochSS/GillesPy2): Fatty acid biosynthesis
Organism: Synechocystis sp. PCC 6803
5 reactions and 4 genes.
The model file names no subsystems; reactions are grouped by the subsystem or pathway that their identifiers have in BiGG, VMH, KEGG or MetaCyc, so a group may be only a fragment of its pathway.

1. stearoyl-CoA desaturase (delta-9 desaturase)
   2 Reduced ferredoxin + 2 H+ + O2 + Octadecanoyl-ACP (n-C18_0ACP) -> 2 Oxidized ferredoxin + 2 H2O + cis-octadec-9-enoyl-[acyl-carrier protein] (n-C18_1)  (cytosplasm)
   Genes: sll0541

2. stearoyl-CoA desaturase (delta-12 desaturase)
   2 Reduced ferredoxin + 2 H+ + O2 + cis-octadec-9-enoyl-[acyl-carrier protein] (n-C18_1) -> 2 Oxidized ferredoxin + 2 H2O + linoleoyl-ACP (n-C18_2ACP)  (cytosplasm)
   Genes: slr1350

3. stearoyl-CoA desaturase (delta-15 desaturase)
   2 Reduced ferredoxin + 2 H+ + O2 + linoleoyl-ACP (n-C18_2ACP) -> 2 Oxidized ferredoxin + 2 H2O + A-lineloyl-ACP (n-C18_3ACP)  (cytosplasm)
   Genes: sll1441

4. stearoyl-CoA desaturase (delta-6 desaturase)
   2 Reduced ferredoxin + 2 H+ + O2 + A-lineloyl-ACP (n-C18_3ACP) -> 2 Oxidized ferredoxin + 2 H2O + OctadecatetraenoilACP  (cytosplasm)
   Genes: sll0262

5. stearoyl-CoA desaturase (delta-6 desaturase)
   2 Reduced ferredoxin + 2 H+ + O2 + linoleoyl-ACP (n-C18_2ACP) -> 2 Oxidized ferredoxin + 2 H2O + G-linolenoilACP  (cytosplasm)
   Genes: sll0262

Genes: slr1350, sll1441, sll0262, sll0541